AGORA2 Acinetobacter pittii ANC 4052: Others
Organism: Acinetobacter pittii ANC 4052
4 reactions and 11 genes.

1. Malonate decarboxylase, EC 4.1.1.89
   Malonate + proton => Acetate + Carbon dioxide  (cytosol)
   Genes: g.31207.CDS.2609 and g.31207.CDS.2402 and g.31207.CDS.2247 and g.31207.CDS.2862 and g.31207.CDS.2765 and g.31207.CDS.2141 and g.31207.CDS.2253

2. NADPH protein-disulfide oxidoreductase
   Nicotinamide adenine dinucleotide phosphate + Protein dithiol <=> proton + Nicotinamide adenine dinucleotide phosphate - reduced + Protein disulfide  (cytosol)
   Genes: g.31207.CDS.279

3. Tricarballylate oxidase
   Ubiquinone-8 + Tricarballylate => cis-Aconitate + Ubiquinol-8  (cytosol)
   Genes: g.31207.CDS.1471 and g.31207.CDS.1438

4. Peptide-methionine thioredoxin-disulfide S-oxidoreductase
   Water + Peptide-L-methionine + Oxidized thioredoxin <=> Peptide-L-methionine (R)-S-oxide + Reduced thioredoxin  (cytosol)
   Genes: g.31207.CDS.2805

Genes: g.31207.CDS.2609, g.31207.CDS.2402, g.31207.CDS.2247, g.31207.CDS.2862, g.31207.CDS.2765, g.31207.CDS.2141, g.31207.CDS.2253, g.31207.CDS.279, g.31207.CDS.1471, g.31207.CDS.1438, g.31207.CDS.2805